Alternate Carbon Metabolism in an organism or community that the file does not name (part 2 of 2)
Subsystem of SRR9220113.asm1 (Gibbons-Lab/2021_microbiome_course_data), a genome-scale metabolic model of an organism or community that the file does not name. It holds 208 reactions and 243 genes.
The model file names no subsystems; reactions are grouped by the subsystem or pathway that their identifiers have in BiGG, VMH, KEGG or MetaCyc, so a group may be only a fragment of its pathway.

106. L-ribulose-phosphate 4-epimerase, EC 5.1.3.4
   L-Ribulose 5-phosphate <-> D-Xylulose 5-phosphate  (cytosol)
   Genes: k141_281_22 or k141_344_50 or k141_54_6 or k141_91_43
   Rhea 22368, 22369; KEGG R05850; MetaNetX MNXR103434

107. L-ascorbate 6-phosphate lactonase, EC 3.1.1.-
   L-ascorbate-6-phosphate + H2O -> 3-keto-L-gulonate-6-phosphate + H+  (cytosol)
   Genes: k141_54_12
   Rhea 28803, 28804; KEGG R07677; MetaNetX MNXR138067

108. 3-keto-L-gulonate 6-phosphate decarboxylase, EC 4.1.1.85
   3-keto-L-gulonate-6-phosphate + H+ -> CO2 + L-Xylulose 5-phosphate  (cytosol)
   Genes: k141_281_24 or k141_54_8
   Rhea 14353, 14354; KEGG R07125; MetaNetX MNXR100935

109. L-xylulose 5-phosphate 3-epimerase, EC 5.-.-.-, 5.1.3.22
   L-Xylulose 5-phosphate -> L-Ribulose 5-phosphate  (cytosol)
   Genes: k141_281_23 or k141_54_7
   Rhea 18497, 18498; KEGG R03244; MetaNetX MNXR105224

110. 6-phospho-beta-glucosidase
   6-Phospho-beta-D-glucosyl-(1,4)-D-glucose + H2O -> D-Glucose 6-phosphate + D-Glucose  (cytosol)
   Genes: k141_128_24 or k141_139_24 or k141_37_42 or k141_81_56
   MetaNetX MNXR96242

111. 3,5-cyclic-nucleotide phosphodiesterase
   Cyclic diguanosine monophosphate + H2O -> 5-Phosphoguanylyl(3->5)guanosine + H+  (cytosol)
   Genes: k141_143_46 or k141_144_30 or k141_162_21 or k141_247_13 or k141_248_11 or k141_301_32 or k141_340_5 or k141_340_9 or k141_37_138
   MetaNetX MNXR96524

112. Cinnamate dioxygenase, EC 1.14.12.19
   Trans-Cinnamate + H+ + NADH + O2 -> Cis-3-(3-carboxyethenyl)-3,5-cyclohexadiene-1,2-diol + NAD+  (cytosol)
   Genes: k141_322_17 and k141_322_18 and k141_322_19 and k141_322_21
   Rhea 25058, 25059; KEGG R06783; MetaNetX MNXR96722

113. 2,3-dihydroxycinnamate dehydrogenase, EC 1.3.1.87
   Cis-3-(3-carboxyethenyl)-3,5-cyclohexadiene-1,2-diol + NAD+ -> 2,3-dihydroxicinnamic acid + H+ + NADH  (cytosol)
   Genes: k141_322_20
   Rhea 25066, 25067; KEGG R06785; MetaNetX MNXR97378

114. Cytidine hydrolase, EC 3.2.2.3, 3.2.2.8
   Cytidine + H2O -> Cytosine + D-Ribose  (cytosol)
   Genes: k141_251_30 or k141_316_12 or k141_344_81
   Rhea 27958, 27959; KEGG R02137; MetaNetX MNXR97040

115. 2,3-diaminopropionate amonnia lyase, EC 4.3.1.15
   2,3-diaminopropionate + H2O + H+ -> 2 Ammonium + Pyruvate  (cytosol)
   Rhea 22084, 22085; KEGG R00195; MetaNetX MNXR97138

116. Diacetylchitobiose-6-phosphate hydrolase
   Diacetylchitobiose-6-phosphate + H2O -> N-Acetyl-D-glucosamine 6-phosphate + N-Acetyl-D-glucosamine  (cytosol)
   Genes: k141_37_42
   MetaNetX MNXR96671

117. 2,5-diketo-D-gluconate reductase
   2,5-diketo-D-gluconate + H+ + NADPH -> 2-Dehydro-L-gulonate + NADP+  (cytosol)
   Genes: k141_133_24 or k141_268_91
   MetaNetX MNXR97489

118. 2-Dehydro-L-gulonate reductase to gluconate (NADH)
   2-Dehydro-L-gulonate + H+ + NADH -> D-Gluconate + NAD+  (cytosol)
   Genes: k141_283_17
   MetaNetX MNXR94785

119. 2-Dehydro-L-gulonate reductase to gluconate (NADPH)
   2-Dehydro-L-gulonate + H+ + NADPH -> D-Gluconate + NADP+  (cytosol)
   Genes: k141_283_17
   MetaNetX MNXR94786

120. 2-dehydro-L-gulonate reductase (NADH)
   2-Dehydro-L-gulonate + H+ + NADH -> L-Idonate + NAD+  (cytosol)
   Genes: k141_283_17
   MetaNetX MNXR94787

121. 2-dehydro-L-gulonate reductase (NADPH)
   2-Dehydro-L-gulonate + H+ + NADPH -> L-Idonate + NADP+  (cytosol)
   Genes: k141_283_17
   MetaNetX MNXR94788

122. 2,5-diketo-D-gluconate reductase (NADH)
   2,5-diketo-D-gluconate + H+ + NADH -> 5-Dehydro-D-gluconate + NAD+  (cytosol)
   Genes: k141_283_17
   Rhea 30103, 30104; MetaNetX MNXR97490

123. 2,5-diketo-D-gluconate reductase (NADPH), EC 1.1.1.215
   2,5-diketo-D-gluconate + H+ + NADPH -> 5-Dehydro-D-gluconate + NADP+  (cytosol)
   Genes: k141_283_17
   Rhea 27634, 27635; KEGG R08879; MetaNetX MNXR97491

124. Deoxyribokinase, EC 2.7.1.15
   ATP + Deoxyribose -> 2-Deoxy-D-ribose 5-phosphate + ADP + H+  (cytosol)
   Genes: k141_269_26 or k141_82_6
   KEGG R02750; MetaNetX MNXR97781

125. Deoxyribose-phosphate aldolase, EC 4.1.2.4
   2-Deoxy-D-ribose 5-phosphate -> Acetaldehyde + Glyceraldehyde 3-phosphate  (cytosol)
   Genes: k141_187_31
   Rhea 12821, 12822; KEGG R01066; MetaNetX MNXR97787

126. Phosphopentomutase 2 (deoxyribose), EC 5.4.2.7
   2-Deoxy-D-ribose 1-phosphate <-> 2-Deoxy-D-ribose 5-phosphate  (cytosol)
   Genes: k141_187_29
   Rhea 25205, 25206; KEGG R02749; MetaNetX MNXR103116

127. D(-)-tartrate dehydratase, EC 4.2.1.81
   D-tartrate -> H2O + Oxaloacetate  (cytosol)
   Genes: k141_211_1 or k141_54_79 or k141_81_113
   Rhea 18289, 18290; KEGG R00340; MetaNetX MNXR97802

128. D-fructose 1-phosphate phosphatase
   D-Fructose 1-phosphate + H2O -> D-Fructose + Phosphate  (cytosol)
   Genes: k141_127_57 or k141_144_106 or k141_258_12 or k141_81_34

129. L-fucose isomerase, EC 5.3.1.3
   L-Fucose <-> L-fuculose  (cytosol)
   Genes: k141_304_74
   MetaNetX MNXR99468

130. L-fuculokinase, EC 2.7.1.51
   ATP + L-fuculose -> ADP + L-Fuculose 1-phosphate + H+  (cytosol)
   Genes: k141_304_73
   Rhea 12376, 12377; KEGG R03241; MetaNetX MNXR99469

131. Beta-fructofuranosidase, EC 3.2.1.26
   H2O + Sucrose 6-phosphate -> D-Fructose + D-Glucose 6-phosphate  (cytosol)
   KEGG R03921; MetaNetX MNXR99590

132. Fructose-1-phosphate kinase, EC 2.7.1.56
   ATP + D-Fructose 1-phosphate -> ADP + D-Fructose 1,6-bisphosphate + H+  (cytosol)
   Genes: k141_247_22
   Rhea 14213, 14214; MetaNetX MNXR99652

133. Glycerol-2-phosphate phosphatase, EC 3.1.3.19
   Glycerol 2-phosphate + H2O -> Glycerol + Phosphate  (cytosol)
   Genes: k141_322_12
   Rhea 13105, 13106; KEGG R01043; MetaNetX MNXR99852

134. Glycerol 2-phosphate phosphatase (periplasmic), EC 3.1.3.19
   Glycerol 2-phosphate + H2O -> Glycerol + Phosphate  (periplasm)
   Genes: k141_282_35 or k141_94_17
   Rhea 13105, 13106; KEGG R01043; MetaNetX MNXR99852

135. Galactarate dehydratase, EC 4.2.1.42
   D-Galactarate -> 5-Dehydro-4-deoxy-D-glucarate + H2O  (cytosol)
   Genes: k141_250_30 or k141_6_66
   Rhea 16005, 16006; KEGG R05608; MetaNetX MNXR99955

136. 5-dehydro-4-deoxyglucarate aldolase, EC 4.1.2.20
   5-Dehydro-4-deoxy-D-glucarate -> 2-Hydroxy-3-oxopropanoate + Pyruvate  (cytosol)
   Genes: k141_250_28
   Rhea 27726, 27727; KEGG R02754; MetaNetX MNXR100219

137. Hydroxypyruvate isomerase, EC 5.3.1.22
   Hydroxypyruvate <-> 2-Hydroxy-3-oxopropanoate  (cytosol)
   Genes: k141_284_6 or k141_81_82
   Rhea 11952, 11953; KEGG R01394; MetaNetX MNXR100692

138. Tartronate semialdehyde reductase, EC 1.1.1.60
   2-Hydroxy-3-oxopropanoate + H+ + NADH <-> (R)-Glycerate + NAD+  (cytosol)
   Genes: k141_250_27 or k141_284_5
   Rhea 18845, 18846; KEGG R01745; MetaNetX MNXR100682

139. L-galactonate oxidoreductase, EC 1.1.1.
   L-Galactonate + NAD+ -> H+ + NADH + D-Tagaturonate  (cytosol)
   Genes: k141_187_54
   Rhea 30183, 30184; MetaNetX MNXR99956

140. Glucuronate isomerase (D-galacturonate), EC 5.3.1.12
   D-Galacturonate <-> D-Tagaturonate  (cytosol)
   Genes: k141_270_6
   KEGG R01983; MetaNetX MNXR100469

141. Tagaturonate reductase, EC 1.1.1.58
   D-Altronate + NAD+ <-> H+ + NADH + D-Tagaturonate  (cytosol)
   Genes: k141_128_12
   Rhea 17813, 17814; KEGG R02555; MetaNetX MNXR104710

142. Galactonate dehydratase, EC 4.2.1.140, 4.2.1.6
   D-Galactonate -> 2-Dehydro-3-deoxy-D-galactonate + H2O  (cytosol)
   Genes: k141_258_17
   Rhea 18649, 18650; KEGG R03033; MetaNetX MNXR99957

143. 2-dehydro-3-deoxygalactonokinase, EC 2.7.1.178, 2.7.1.58
   2-Dehydro-3-deoxy-D-galactonate + ATP -> 2-Dehydro-3-deoxy-D-galactonate 6-phosphate + ADP + H+  (cytosol)
   Genes: k141_258_15
   Rhea 16525, 16526; KEGG R03387; MetaNetX MNXR97213

144. Aldose-1-epimerase, EC 5.1.3.3
   Beta D-Galactose -> D-Galactose  (periplasm)
   Genes: k141_127_126
   Rhea 28675, 28676; MetaNetX MNXR99987

145. A-galactosidase (melibiose), EC 3.2.1.22
   H2O + Melibiose -> D-Galactose + D-Glucose  (cytosol)
   Genes: k141_127_61 or k141_286_13 or k141_54_81
   MetaNetX MNXR138470

146. Galactokinase, EC 2.7.1.6
   ATP + D-Galactose <-> ADP + Alpha-D-Galactose 1-phosphate + H+  (cytosol)
   Genes: k141_127_125 or k141_248_47
   Rhea 13553, 13554; KEGG R01092; MetaNetX MNXR99985

147. Glucarate dehydratase, EC 4.2.1.40
   D-Glucarate -> 5-Dehydro-4-deoxy-D-glucarate + H2O  (cytosol)
   Genes: k141_304_88 or k141_304_89
   Rhea 14573, 14574; KEGG R02752; MetaNetX MNXR100220

148. Galactitol-1-phosphate dehydrogenase, EC 1.1.1.251
   Galactitol 1-phosphate + NAD+ <-> H+ + NADH + D-Tagatose 6-phosphate  (cytosol)
   Genes: k141_170_32 or k141_248_3 or k141_290_47 or k141_94_22
   KEGG R05571; MetaNetX MNXR100275

149. Phosphofructokinase, EC 2.7.1.11, 2.7.1.144, 2.7.1.56
   ATP + D-Tagatose 6-phosphate -> ADP + H+ + D-Tagatose 1,6-biphosphate  (cytosol)
   Genes: k141_271_2 or k141_37_31 or k141_6_18
   Rhea 12420, 12421; KEGG R03236; MetaNetX MNXR102509

150. Glycolate oxidase
   Glycolate + Ubiquinone-8 -> Glyoxylate + Ubiquinol-8  (cytosol)
   Genes: k141_179_3 or (k141_179_3 and k141_179_4 and k141_179_5)
   MetaNetX MNXR100339

151. Glycolate oxidase
   Glycolate + Menaquinone 8 -> Glyoxylate + Menaquinol 8  (cytosol)
   Genes: k141_179_3 or (k141_179_3 and k141_179_4 and k141_179_5)
   MetaNetX MNXR100340

152. Glycolate oxidase
   2-Demethylmenaquinone 8 + Glycolate -> 2-Demethylmenaquinol 8 + Glyoxylate  (cytosol)
   Genes: k141_179_3 or (k141_179_3 and k141_179_4 and k141_179_5)
   MetaNetX MNXR100341

153. 3-phosphohydroxypyruvate phosphatase
   3-Phosphohydroxypyruvate + H2O -> Hydroxypyruvate + Phosphate  (cytosol)
   Genes: k141_37_120

154. Hydroxypyruvate reductase (NADH), EC 1.1.1.26, 1.1.1.29, 1.1.1.81
   H+ + Hydroxypyruvate + NADH -> (R)-Glycerate + NAD+  (cytosol)
   Genes: k141_139_14 or k141_265_4 or k141_283_17 or k141_287_111 or k141_304_62
   Rhea 17905, 17906; KEGG R01388; MetaNetX MNXR100325

155. Hydroxypyruvate reductase (NADPH), EC 1.1.1.79, 1.1.1.81
   H+ + Hydroxypyruvate + NADPH -> (R)-Glycerate + NADP+  (cytosol)
   Genes: k141_139_14 or k141_283_17 or k141_287_111
   Rhea 18657, 18658; KEGG R01392; MetaNetX MNXR100336

156. Myo-Inositol:oxygen oxidoreductase, EC 1.13.99.1
   Myo-Inositol + O2 <-> D-Glucuronate + H2O + H+  (cytosol)
   Genes: k141_91_154
   Rhea 23696, 23697; KEGG R01184; MetaNetX MNXR100839

157. Glucuronate isomerase (D-glucuronate), EC 5.3.1.12
   D-Glucuronate <-> D-Fructuronate  (cytosol)
   Genes: k141_270_6
   Rhea 13049, 13050; KEGG R01482; MetaNetX MNXR100468

158. Mannonate oxidoreductase, EC 1.1.1.57
   D-Mannonate + NAD+ <-> D-Fructuronate + H+ + NADH  (cytosol)
   Genes: k141_128_39 or k141_20_13
   Rhea 15729, 15730; KEGG R02454; MetaNetX MNXR101389

159. B-galactosidase, EC 3.2.1.108, 3.2.1.23
   H2O + Lactose -> D-Galactose + D-Glucose  (cytosol)
   Genes: k141_121_3 or k141_282_3 or k141_69_17
   Rhea 10076, 10077; KEGG R01100, R06114; MetaNetX MNXR101000

160. B-galactosidase, EC 3.2.1.108, 3.2.1.23
   H2O + Lactose -> D-Galactose + D-Glucose  (periplasm)
   Genes: k141_69_17
   Rhea 10076, 10077; KEGG R01100, R06114; MetaNetX MNXR101000

161. Lyxose isomerase, EC 5.3.1.-
   L-Lyxose -> L-Xylulose  (cytosol)
   Genes: k141_6_4
   KEGG R01906; MetaNetX MNXR138561

162. L-xylulokinase, EC 2.7.1.53
   ATP + L-Xylulose -> ADP + H+ + L-Xylulose 5-phosphate  (cytosol)
   Genes: k141_281_25 or k141_344_48
   Rhea 18869, 18870; KEGG R01901; MetaNetX MNXR138925

163. Malate decarboxylating oxidoreductase (decarboxylating), EC 1.1.1.83
   D-Malate + NAD+ -> CO2 + NADH + Pyruvate  (cytosol)
   Genes: k141_37_107
   Rhea 18365, 18366; KEGG R00215; MetaNetX MNXR101339

164. 2-O-alpha-mannosyl-6-phosphate-D-glycerate hydrolase, EC 3.2.1.170
   H2O + 2(alpha-D-Mannosyl-6-phosphate)-D-glycerate -> (R)-Glycerate + D-Mannose 6-phosphate  (cytosol)
   KEGG R09645; MetaNetX MNXR101397

165. Mannose 6-phosphate phosphatase
   H2O + D-Mannose 6-phosphate -> D-Mannose + Phosphate  (cytosol)
   Genes: k141_100_58 or k141_127_57 or k141_258_12 or k141_37_35
   Rhea 28554, 28555; MetaNetX MNXR101671

166. Hexokinase (D-mannose:ATP), EC 2.7.1.1, 2.7.1.7
   ATP + D-Mannose -> ADP + H+ + D-Mannose 6-phosphate  (cytosol)
   Genes: k141_282_46 or k141_287_25
   Rhea 11028, 11029; KEGG R01326; MetaNetX MNXR95795

167. Phosphomannomutase, EC 5.4.2.8
   D-Mannose 1-phosphate <-> D-Mannose 6-phosphate  (cytosol)
   Genes: k141_132_47 or k141_248_44
   Rhea 11140, 11141; KEGG R01818; MetaNetX MNXR101729

168. 1-O-Methyl-Beta-D-glucuronidase
   H2O + 1-O-methyl-Beta-D-glucuronate -> D-Glucuronate + Methanol  (cytosol)
   Genes: k141_294_81

169. Alcohol dehydrogenase (methanol), EC 1.1.1.244
   Methanol + NAD+ <-> Formaldehyde + H+ + NADH  (cytosol)
   Genes: k141_281_11 or k141_282_15 or k141_37_40
   Rhea 19401, 19402; KEGG R00605; MetaNetX MNXR95708

170. D-mannonate hydrolyase, EC 4.2.1.8
   D-Mannonate -> 2-Dehydro-3-deoxy-D-gluconate + H2O  (cytosol)
   Genes: k141_20_12
   Rhea 20097, 20098; KEGG R05606; MetaNetX MNXR138624

171. 2-Oxobutanoate formate lyase, EC 2.3.1.54
   2-Oxobutanoate + CoA -> Formate + Propanoyl-CoA  (cytosol)
   Genes: k141_149_15 or k141_322_60 or k141_59_6 or (k141_149_15 and k141_149_16) or (k141_149_16 and k141_6_56) or (k141_250_19 and k141_59_7) or (k141_59_6 and k141_59_7) or (k141_322_60 and k141_59_6 and k141_59_7)
   Rhea 28054, 28055; KEGG R06987; MetaNetX MNXR102135

172. Formyl-CoA Transferase, EC 2.8.3.16
   Formyl-CoA(4-) + Oxalate <-> Formate + Oxalyl-CoA  (cytosol)
   Genes: k141_171_2
   Rhea 16545, 16546; KEGG R07290; MetaNetX MNXR99616

173. Oxalyl-CoA decarboxylase, EC 4.1.1.8
   H+ + Oxalyl-CoA -> CO2 + Formyl-CoA(4-)  (cytosol)
   Genes: k141_171_3
   Rhea 19333, 19334; KEGG R01908; MetaNetX MNXR102239

174. Ring 1,2-phenylacetyl-CoA epoxidase (NADPH)
   H+ + NADPH + O2 + Phenylacetyl-CoA -> H2O + NADP+ + Ring 1,2-epoxyphenylacetyl-CoA  (cytosol)
   Genes: k141_127_4
   MetaNetX MNXR102314

175. Ring 1,2-epoxyphenylacetyl-CoA isomerase (oxepin-CoA forming)
   Ring 1,2-epoxyphenylacetyl-CoA <-> 2-oxepin-2(3H)-ylideneacetyl-CoA  (cytosol)
   Genes: k141_144_78
   MetaNetX MNXR103993

176. Oxepin-CoA hydrolase/ 3-oxo-5,6-dehydrosuberyl-CoA semialdehyde dehydrogenase (NADP+)
   2-oxepin-2(3H)-ylideneacetyl-CoA + 2 H2O + NADP+ -> 3-oxo-5,6-dehydrosuberyl-CoA + 2 H+ + NADPH  (cytosol)
   Rhea 34875, 34876; MetaNetX MNXR102240

177. 3-oxo-5,6-dehydrosuberyl-CoA thiolase, EC 2.3.1.223
   3-oxo-5,6-dehydrosuberyl-CoA + CoA -> 2,3-dehydroadipyl-CoA + Acetyl-CoA  (cytosol)
   Genes: k141_100_90 or (k141_100_90 and k141_144_78)
   Rhea 34439, 34440; MetaNetX MNXR102241

178. 2,3-dehydroadipyl-CoA hydratase, EC 4.2.1.17
   2,3-dehydroadipyl-CoA + H2O <-> (3S)-3-Hydroxyadipyl-CoA  (cytosol)
   Genes: k141_100_91 or k141_144_157 or k141_344_75
   Rhea 34863, 34864; MetaNetX MNXR97357

179. Acetyl-CoA:acetoacetyl-CoA transferase, EC 2.8.3.8, 2.8.3.9
   Acetoacetate + Acetyl-CoA -> Acetoacetyl-CoA + Acetate  (cytosol)
   Genes: k141_294_2 or (k141_144_31 and k141_144_32)
   Rhea 27806, 27807; KEGG R01359; MetaNetX MNXR95193

180. Acetyl-CoA:hexanoate-CoA transferase, EC 2.8.3.8
   Acetyl-CoA + Hexanoate (n-C6:0) -> Acetate + Hexanoyl-CoA (n-C6:0CoA)  (cytosol)
   Genes: k141_144_31 and k141_144_32
   MetaNetX MNXR100751

181. Phytase (periplasm)
   6 H2O + Myo-Inositol hexakisphosphate -> Myo-Inositol + 6 Phosphate  (periplasm)
   Genes: k141_287_145
   MetaNetX MNXR102659

182. Propane-1,2-diol:NADP+ 1-oxidoreductase, EC 1.1.1
   H+ + D-Lactaldehyde + NADPH -> (R)-Propane-1,2-diol + NADP+  (cytosol)
   Genes: k141_133_24 or k141_76_5
   MetaNetX MNXR103108

183. Phenylpropanoate Dioxygenase, EC 1.14.12.19
   H+ + NADH + O2 + Phenylpropanoate -> Cis-3-(3-carboxyethyl)-3,5-cyclohexadiene-1,2-diol + NAD+  (cytosol)
   Genes: k141_322_17 and k141_322_18 and k141_322_19 and k141_322_21
   Rhea 20357, 20358; MetaNetX MNXR103134

184. 2,3-dihydroxyphenylpropionate dehydrogenase, EC 1.3.1.87
   Cis-3-(3-carboxyethyl)-3,5-cyclohexadiene-1,2-diol + NAD+ -> 3-(2,3-Dihydroxyphenyl)propanoate + H+ + NADH  (cytosol)
   Genes: k141_322_20
   Rhea 25062, 25063; MetaNetX MNXR97434

185. Ribose 5-phosphate phosphatase
   H2O + Alpha-D-Ribose 5-phosphate -> Phosphate + D-Ribose  (periplasm)
   Genes: k141_282_35 or k141_94_17
   MetaNetX MNXR103410

186. L-rhamnose isomerase, EC 5.3.1.14
   L-Rhamnose <-> L-Rhamnulose  (cytosol)
   Genes: k141_6_4
   Rhea 23160, 23161; KEGG R02437; MetaNetX MNXR104038

187. Rhamnulokinase, EC 2.7.1.5
   ATP + L-Rhamnulose -> ADP + H+ + L-Rhamnulose 1-phosphate  (cytosol)
   Genes: k141_6_5
   Rhea 20117, 20118; KEGG R03014; MetaNetX MNXR104039

188. Ribulose-5-Phosphate Phosphatase
   H2O + D-Ribulose 5-phosphate -> Phosphate + D-Ribulose  (cytosol)
   Genes: k141_144_106

189. Sucrose hydrolyzing enzyme, EC 2.4.1.10, 2.4.1.4, 2.4.1.9, 3.2.1.10, 3.2.1.20, 3.2.1.26, 3.2.1.48
   H2O + Sucrose -> D-Fructose + D-Glucose  (cytosol)
   Genes: k141_252_12
   KEGG R00801, R06087; MetaNetX MNXR104638

190. D Tagatose 1 phosphate kinase
   ATP + D-Tagatose-1-phosphate -> ADP + 3 H+ + D-Tagatose 1,6-biphosphate  (cytosol)
   Genes: k141_37_31
   MetaNetX MNXR104664

191. L(+)-tartrate dehydratase, EC 4.2.1.32
   L-tartrate -> H2O + Oxaloacetate  (cytosol)
   Genes: k141_121_17 and k141_121_18
   Rhea 15413, 15414; KEGG R00339; MetaNetX MNXR104718

192. Taurine dioxygenase, EC 1.14.11.17
   2-Oxoglutarate + O2 + Taurine -> Aminoacetaldehyde + CO2 + H+ + Sulfite + Succinate  (cytosol)
   Genes: k141_282_23
   Rhea 15909, 15910; KEGG R05320; MetaNetX MNXR104730

193. Alpha,alpha-trehalase (periplasm), EC 3.2.1.28
   H2O + Trehalose -> 2 D-Glucose  (periplasm)
   Genes: k141_115_19
   Rhea 20868, 20869; KEGG R00010, R06103; MetaNetX MNXR95163

194. UDP-N-acetyl-D-galactosamine pyrophosphohydrolase (periplasm), EC 3.6.1.45
   H2O + UDP-N-acetyl-D-galactosamine -> N-Acetyl-D-galactosamine 1-phosphate + 2 H+ + UMP  (periplasm)
   Genes: k141_260_3
   MetaNetX MNXR105017

195. N-acetyl-D-galactosamine 1-phosphatase (periplasm), EC 3.1.3.10
   N-Acetyl-D-galactosamine 1-phosphate + H2O -> N-Acetyl-D-galactosamine + Phosphate  (periplasm)
   MetaNetX MNXR95233

196. UDP-N-acetyl-D-glucosamine pyrophosphohydrolase (periplasm), EC 3.6.1.45
   H2O + UDP-N-acetyl-D-glucosamine -> N-Acetyl-D-glucosamine 1-phosphate + 2 H+ + UMP  (periplasm)
   Genes: k141_260_3
   MetaNetX MNXR105020

197. UDPgalactose pyrophosphohydrolase, EC 3.6.1.45
   H2O + UDPgalactose -> Alpha-D-Galactose 1-phosphate + 2 H+ + UMP  (periplasm)
   Genes: k141_260_3
   MetaNetX MNXR105060

198. D-galactose 1-phosphatase, EC 3.1.3.94
   Alpha-D-Galactose 1-phosphate + H2O -> D-Galactose + Phosphate  (periplasm)
   Genes: k141_287_132
   Rhea 29315, 29316; KEGG R10622; MetaNetX MNXR99922

199. UDPglucose pyrophosphohydrolase, EC 3.6.1.45, 3.6.1.8, 3.6.1.9
   H2O + UDPglucose -> D-Glucose 1-phosphate + 2 H+ + UMP  (periplasm)
   Genes: k141_260_3
   Rhea 29555, 29556; KEGG R00287; MetaNetX MNXR143430

200. UDP-D-glucuronate pyrophosphohydrolase (periplasm)
   H2O + UDP-D-glucuronate -> D-Glucuronate 1-phosphate + 2 H+ + UMP  (periplasm)
   Genes: k141_260_3
   Rhea 29559, 29560; MetaNetX MNXR105055

201. Uridine hydrolase, EC 3.2.2.3
   H2O + Uridine -> D-Ribose + Uracil  (cytosol)
   Genes: k141_251_30 or k141_316_12 or k141_344_81
   Rhea 15577, 15578; KEGG R01080; MetaNetX MNXR105161

202. Acyl-CoA dehydrogenase (pentanoyl-CoA)
   FAD + Pentanoyl-CoA <-> FADH2 + Pent-2-enoyl-CoA  (cytosol)
   Genes: k141_268_80 or k141_344_72
   Rhea 43456, 43457; MetaNetX MNXR105196

203. Xylose isomerase, EC 5.3.1.5
   D-Xylose <-> D-Xylulose  (cytosol)
   Genes: k141_283_31
   Rhea 22816, 22817; KEGG R01432; MetaNetX MNXR105253

204. Xylulokinase, EC 2.7.1.17
   ATP + D-Xylulose -> ADP + H+ + D-Xylulose 5-phosphate  (cytosol)
   Genes: k141_283_30 or k141_344_48
   Rhea 10964, 10965; KEGG R01639; MetaNetX MNXR105255

205. Gamma-glutamyl-gamma aminobutyric acid dehydrogenase, EC 1.2.1.-
   Gamma-glutamyl-gamma-butyraldehyde + H2O + NADP+ <-> Gamma-glutamyl-gamma aminobutyric acid + 2 H+ + NADPH  (cytosol)
   Genes: k141_301_51
   Rhea 28410, 28411; KEGG R07418; MetaNetX MNXR100113

206. Gamma-glutamyl-gamma-aminobutyric acid hydrolase, EC 3.5.1.94
   Gamma-glutamyl-gamma aminobutyric acid + H2O -> 4-Aminobutanoate + L-Glutamate  (cytosol)
   Genes: k141_301_49
   Rhea 19737, 19738; KEGG R07419; MetaNetX MNXR100114

207. Gamma glutamyl putrescine synthase, EC 6.3.1.11
   ATP + L-Glutamate + Putrescine -> ADP + Gamma-glutamyl-putrescine + H+ + Phosphate  (cytosol)
   Genes: k141_301_48
   MetaNetX MNXR100132

208. Gamma glutamyl putrescine oxidase
   Gamma-glutamyl-putrescine + H2O + O2 -> Gamma-glutamyl-gamma-butyraldehyde + Hydrogen peroxide + Ammonium  (cytosol)
   Genes: k141_301_52
   MetaNetX MNXR100131